A KEGG organism pathway
Organism: Shewanella sp. WE21 (Prokaryotes > Bacteria > other Gammaproteobacteria > Shewanella)
Genes are placed on KEGG's reference pathway by orthology. The organism may not use every step.

## Reactions
- L-Glutamate => L-Glutamyl 5-phosphate. ATP + L-Glutamate <=> ADP + L-Glutamyl 5-phosphate (R00239, EC 2.7.2.11). Catalysed by glutamate 5-kinase: proB (CKQ84_07190), CKQ84_13190.
- L-Glutamyl 5-phosphate => L-Glutamate 5-semialdehyde. L-Glutamate 5-semialdehyde + Orthophosphate + NADP+ <=> L-Glutamyl 5-phosphate + NADPH + H+ (R03313, EC 1.2.1.41). Catalysed by glutamate-5-semialdehyde dehydrogenase: CKQ84_07195, CKQ84_13195.

This pathway is Carbapenem biosynthesis - Shewanella sp. WE21.
KEGG pathway shew00332
Class: Metabolism > Biosynthesis of other secondary metabolites
